One subsystem of Clostridium tetani E88 SEED model (ModelSEED/ProjectNotebooks), a genome-scale metabolic model of Clostridium tetani E88: 3 reactions and 8 genes.

reaction | equation | compartment | EC | gene rule | PMID
Citrate oxaloacetate-lyase ((pro-3S)-CH2COO- -->acetate) | Citrate <-> Acetate + Oxaloacetate | cytosol | 4.1.3.6 | (peg.2216 and peg.2217) or (peg.2303 and peg.2304) | -
(S)-Malate hydro-lyase | L-Malate <-> H2O + Fumarate | cytosol | 4.2.1.2 | (peg.2305 and peg.2306) or peg.707 | -
Dihydrolipoamide:NAD+ oxidoreductase | NAD + Dihydrolipoamide <-> NADH + H+ + Lipoamide | cytosol | 1.8.1.4 | peg.1833 | -

Subsystem: TCA Cycle